SRR9205966.asm1 (Gibbons-Lab/2021_microbiome_course_data): Transport, extracellular
Organism: an organism or community that the file does not name
32 reactions and 20 genes.
The model file names no subsystems; reactions are grouped by the subsystem or pathway that their identifiers have in BiGG, VMH, KEGG or MetaCyc, so a group may be only a fragment of its pathway.

reaction | equation | compartment | EC | gene rule | PMID
Acetaldehyde reversible transport | Acetaldehyde [extracellular space] ⇌ Acetaldehyde [cytosol] | several | - | none (spontaneous) | -
Transport of N-Acetyl-L-Glutamate, Diffusion | N-Acetyl-L-glutamate [cytosol] ⇌ N-Acetyl-L-glutamate [extracellular space] | several | - | - | -
N-acetyl-D-mannosamine transport via PTS | N-Acetyl-D-mannosamine [extracellular space] + Phosphoenolpyruvate [cytosol] → N-Acetyl-D-mannosamine 6-phosphate [cytosol] + Pyruvate [cytosol] | several | - | k141_47_62 | -
2 oxoglutarate reversible transport via symport | 2-Oxoglutarate [extracellular space] + H+ [extracellular space] → 2-Oxoglutarate [cytosol] + H+ [cytosol] | several | - | k141_75_101 | -
L alanine reversible transport via proton symport | L-Alanine [extracellular space] + H+ [extracellular space] → L-Alanine [cytosol] + H+ [cytosol] | several | - | k141_64_111 | -
Alanine-Sodium symporter | L-Alanine [extracellular space] + Sodium [extracellular space] → L-Alanine [cytosol] + Sodium [cytosol] | several | - | k141_64_111 or k141_64_29 | -
L-asparagine transport in via sodium symport | L-Asparagine [extracellular space] + Sodium [extracellular space] → L-Asparagine [cytosol] + Sodium [cytosol] | several | - | k141_64_29 | -
Benzoate transport (diffusion) | Benzoate [extracellular space] ⇌ Benzoate [cytosol] | several | - | none (spontaneous) | -
CAATPS | ATP [cytosol] + 2 Calcium [cytosol] + H2O [cytosol] → ADP [cytosol] + 2 Calcium [extracellular space] + H+ [extracellular space] + Phosphate [cytosol] | several | - | k141_1_181 | -
CO2 transporter via diffusion | CO2 [extracellular space] ⇌ CO2 [cytosol] | several | - | k141_73_77 (can also be spontaneous) | -
Ethanolamine transport via diffusion  extracellular | Ethanolamine [extracellular space] ⇌ Ethanolamine [cytosol] | several | - | - | -
Iron  II  transport | Fe2+ [extracellular space] → Fe2+ [cytosol] | several | - | k141_12_86 or k141_42_209 or k141_43_157 or k141_47_44 | -
Formate transport via diffusion | Formate [cytosol] → Formate [extracellular space] | several | - | k141_49_169 | -
Glycoaldehydye reversible transport | Glycolaldehyde [extracellular space] ⇌ Glycolaldehyde [cytosol] | several | - | - | -
Glyceraldehyde facilitated diffusion | D-Glyceraldehyde [extracellular space] ⇌ D-Glyceraldehyde [cytosol] | several | - | k141_73_77 | -
Glycerol transport via channel | Glycerol [cytosol] ⇌ Glycerol [extracellular space] | several | - | k141_73_77 | -
Glycine reversible transport via proton symport | Glycine [extracellular space] + H+ [extracellular space] → Glycine [cytosol] + H+ [cytosol] | several | - | k141_64_111 | -
Glycine transport via sodium symport | Glycine [extracellular space] + Sodium [extracellular space] → Glycine [cytosol] + Sodium [cytosol] | several | - | k141_64_111 or k141_64_29 | -
Guanine transport | Guanine [extracellular space] ⇌ Guanine [cytosol] | several | - | k141_73_33 | -
H2O transport via diffusion | H2O [extracellular space] ⇌ H2O [cytosol] | several | - | k141_73_77 (can also be spontaneous) | -
HMR 9638 | 4-Aminobutanal [cytosol] ⇌ 4-Aminobutanal [extracellular space] | several | - | - | -
Lactose transport via proton symport | H+ [extracellular space] + Lactose [extracellular space] → H+ [cytosol] + Lactose [cytosol] | several | - | - | -
D mannose transport in via proton symport | H+ [extracellular space] + D-Mannose [extracellular space] → H+ [cytosol] + D-Mannose [cytosol] | several | - | k141_51_19 or k141_64_139 | -
Sodium proton antiporter  HNA is 11 | H+ [extracellular space] + Sodium [cytosol] → H+ [cytosol] + Sodium [extracellular space] | several | - | k141_14_42 or k141_1_110 or k141_1_147 or k141_46_34 | -
Ammonia reversible transport | Ammonium [extracellular space] ⇌ Ammonium [cytosol] | several | - | k141_73_77 | -
NO transport (diffusion) | Nitric oxide [extracellular space] ⇌ Nitric oxide [cytosol] | several | - | - | -
Octadecenoate  n C181  transport in via uniport | Octadecenoate (n-C18:1) [extracellular space] ⇌ Octadecenoate (n-C18:1) [cytosol] | several | - | - | -
Heme transport | Protoheme [extracellular space] ⇌ Protoheme [cytosol] | several | - | - | -
Phosphate reversible transport via symport | H+ [extracellular space] + Phosphate [extracellular space] → H+ [cytosol] + Phosphate [cytosol] | several | - | k141_64_106 | -
Spermidine transport in via proton antiport | H+ [extracellular space] + Spermidine [cytosol] → H+ [cytosol] + Spermidine [extracellular space] | several | - | k141_43_15 | -
Thymine reversible transport via facilated diffusion | Thymine [extracellular space] ⇌ Thymine [cytosol] | several | - | k141_73_33 | -
Uracil transport via facilated diffusion | Uracil [extracellular space] ⇌ Uracil [cytosol] | several | - | k141_73_33 | -

Genes: k141_47_62, k141_75_101, k141_64_111, k141_64_29, k141_1_181, k141_73_77, k141_12_86, k141_42_209, k141_43_157, k141_47_44, k141_49_169, k141_73_33, k141_51_19, k141_64_139, k141_14_42, k141_1_110, k141_1_147, k141_46_34, k141_64_106, k141_43_15